MetaCyc:gamma-glutamyl cycle (plant pathway) in an organism or community that the file does not name
Subsystem of Model Exported from COBRA Toolbox (emilpaulitz/PCM), a genome-scale metabolic model of an organism or community that the file does not name. It holds 5 reactions and 4 genes.

1. 5-oxo-L-proline amidohydrolase (ATP-hydrolysing)
   2 H2O, water + Adenosine 5-triphosphate + 5-Oxoproline => Adenosine 5-diphosphate + Orthophosphate + Glutamate + 2 H+, proton  (chloroplast)
   Note: Evidence and GPR from Uniprot or BRENDA

2. L-glutamate:L-cysteine gamma-ligase (ADP-forming), EC 6.3.2.2
   Adenosine 5-triphosphate + Glutamate + Cysteine => Adenosine 5-diphosphate + Orthophosphate + gamma-L-Glutamyl-L-cysteine  (chloroplast)
   Genes: ATYo_0_4G30410

3. gamma-L-glutamyl-L-cysteine:glycine ligase (ADP-forming)
   Adenosine 5-triphosphate + Glycine + gamma-L-Glutamyl-L-cysteine => Adenosine 5-diphosphate + Orthophosphate + Glutathione + 2 H+, proton  (chloroplast)
   Genes: ATYo_0_5G33660
   Note: Imported from aragem model, gpr from Uniprot

4. L-cysteinylglycine dipeptidase
   H2O, water + Cys-Gly => Glycine + Cysteine  (chloroplast)
   Genes: ATYo_0_4G38310
   Note: Imported from aragem model, gpr from Uniprot

5. L-cysteinylglycine dipeptidase
   H2O, water + Cys-Gly => Glycine + Cysteine  (chloroplast)
   Genes: ATYo_0_4G38320
   Note: Imported from aragem model, gpr from Uniprot

Genes: ATYo_0_5G33660, ATYo_0_4G30410, ATYo_0_4G38310, ATYo_0_4G38320